Metabolic pathways - Mucilaginibacter sp. cycad4 (part 7 of 7)
KEGG pathway muy01100
Organism: Mucilaginibacter sp. cycad4 (Prokaryotes > Bacteria > Bacteroidota > Mucilaginibacter)
Derived from the reference map by orthology, which does not show that the pathway is active here.

## Further reactions
- Pectate <=> 4-(4-Deoxy-alpha-D-gluc-4-enuronosyl)-D-galacturonate. Pectate <=> 4-(4-Deoxy-alpha-D-gluc-4-enuronosyl)-D-galacturonate + Pectate (R02361, EC 4.2.2.2). Catalysed by pectate lyase: SNE26_05370.
- 4-(4-Deoxy-alpha-D-gluc-4-enuronosyl)-D-galacturonate <=> 5-Dehydro-4-deoxy-D-glucuronate. 4-(4-Deoxy-alpha-D-gluc-4-enuronosyl)-D-galacturonate <=> 2 5-Dehydro-4-deoxy-D-glucuronate (R04382, EC 4.2.2.6). Catalysed by oligogalacturonide lyase: SNE26_06615.
- 5-Dehydro-4-deoxy-D-glucuronate <=> (4S)-4,6-Dihydroxy-2,5-dioxohexanoate (R04383, EC 5.3.1.17). Catalysed by 4-deoxy-L-threo-5-hexosulose-uronate ketol-isomerase: kduI (SNE26_15935).
- Digalacturonate <=> 4-Deoxy-L-threo-hex-4-enopyranuronate. Digalacturonate <=> 4-Deoxy-L-threo-hex-4-enopyranuronate + D-Galacturonate (R13198, EC 4.2.2.6). Catalysed by oligogalacturonide lyase: SNE26_06615.
- Ethanolamine <=> Acetaldehyde. Ethanolamine <=> Acetaldehyde + Ammonia (R00749, EC 4.3.1.7). Catalysed by ethanolamine ammonia-lyase large subunit: SNE26_05740; ethanolamine ammonia-lyase small subunit: eutC (SNE26_05745).
- D-Glucose 6-phosphate <=> D-Glucose. ATP + D-Glucose <=> ADP + D-Glucose 6-phosphate (R00299, EC 2.7.1.2). Catalysed by glucokinase: SNE26_12370.
- D-Glucose 6-phosphate <=> D-Fructose 6-phosphate (R00771, EC 5.3.1.9). Catalysed by glucose-6-phosphate isomerase: pgi.
- D-Glucose 6-phosphate <=> 1D-myo-Inositol 3-phosphate (R07324, EC 5.5.1.4). Catalysed by myo-inositol-1-phosphate synthase: SNE26_03960.
- Lactosylceramide <=> Glucosylceramide. Lactosylceramide + H2O <=> Glucosylceramide + D-Galactose (R03355, EC 3.2.1.23). Catalysed by beta-galactosidase: galA, SNE26_06875, SNE26_08135, SNE26_09175, SNE26_09475, SNE26_09855, SNE26_14230, SNE26_15380, SNE26_15535, galB, SNE26_17605.
- Lactosylceramide sulfate <=> Gangliotriaosylceramide-II3 sulfate. Gangliotriaosylceramide-II3 sulfate + H2O <=> Lactosylceramide sulfate + N-Acetyl-D-galactosamine (R12963, EC 3.2.1.52). Catalysed by hexosaminidase: SNE26_05830, SNE26_08615, SNE26_09505, SNE26_12270, SNE26_12295, SNE26_15965, SNE26_16015, SNE26_26005, SNE26_26210.
- Glutathione <=> Cys-Gly. Glutathione + H2O <=> Cys-Gly + L-Glutamate (R00494, EC 3.4.19.13). Catalysed by gamma-glutamyltranspeptidase / glutathione hydrolase: ggt (SNE26_19535).
- Cys-Gly <=> Glycine + L-Cysteine. Cys-Gly + H2O <=> L-Cysteine + Glycine (R00899, EC 3.4.11.2). Catalysed by aminopeptidase N: SNE26_23395, SNE26_28345.
- Glutathione <=> (5-L-Glutamyl)-L-amino acid. Glutathione + L-Amino acid <=> Cys-Gly + (5-L-Glutamyl)-L-amino acid (R01262, EC 2.3.2.2). Catalysed by gamma-glutamyltranspeptidase / glutathione hydrolase: ggt.
- R-S-Glutathione <=> R-S-Cysteinylglycine. R-S-Glutathione + H2O <=> R-S-Cysteinylglycine + L-Glutamate (R03916, EC 2.3.2.2). Catalysed by gamma-glutamyltranspeptidase / glutathione hydrolase: ggt.
- R-S-Cysteinylglycine <=> S-Substituted L-cysteine. R-S-Cysteinylglycine + H2O <=> S-Substituted L-cysteine + Glycine (R04951, EC 3.4.11.2). Catalysed by aminopeptidase N: SNE26_23395, SNE26_28345.
- Glutathione disulfide <=> Glutathione. Hydrogen peroxide + 2 Glutathione <=> Glutathione disulfide + 2 H2O (R00274, EC 1.11.1.9). Catalysed by glutathione peroxidase: SNE26_01050, SNE26_22960.
- L-Fucose <=> L-Fucono-1,5-lactone. L-Fucose + NAD+ <=> L-Fucono-1,5-lactone + NADH + H+ (R08926, EC 1.1.1.122). Catalysed by D-threo-aldose 1-dehydrogenase: SNE26_06830.
- L-Fucono-1,5-lactone <=> L-Fuconate. L-Fucono-1,5-lactone + H2O <=> L-Fuconate (R10689, EC 3.1.1.120). Catalysed by L-fucono-1,5-lactonase: SNE26_16155.
- Nitroalkane <=> Nitrite. Ethylnitronate + Oxygen + Reduced FMN <=> Acetaldehyde + Nitrite + FMN + H2O (R00025, EC 1.13.12.16). Catalysed by nitronate monooxygenase: SNE26_22275.
- Peptide <=> L-Proline. Peptide + H2O <=> L-Proline + Peptide (R00135, EC 3.4.11.5). Catalysed by proline iminopeptidase: SNE26_27720.
- 4-Hydroxy-2-oxoglutarate <=> Glyoxylate. 4-Hydroxy-2-oxoglutarate <=> Pyruvate + Glyoxylate (R00470, EC 4.1.3.42). Catalysed by 2-dehydro-3-deoxyphosphogluconate aldolase / (4S)-4-hydroxy-2-oxoglutarate aldolase: SNE26_08465.
- L-Asparagine <=> L-Aspartate. L-Asparagine + H2O <=> L-Aspartate + Ammonia (R00485, EC 3.5.1.1). Catalysed by L-asparaginase: SNE26_26725; L-asparaginase / beta-aspartyl-peptidase: SNE26_20050.
- L-Asparagine <=> L-Aspartate. ATP + L-Aspartate + L-Glutamine + H2O <=> AMP + Diphosphate + L-Asparagine + L-Glutamate (R00578, EC 6.3.5.4). Catalysed by asparagine synthase (glutamine-hydrolysing): asnB (SNE26_05285), asnB (SNE26_20125).
- ITP <=> IMP. ITP + H2O <=> IMP + Diphosphate (R00720, EC 3.6.1.66). Catalysed by XTP/dITP diphosphohydrolase: SNE26_24940.
- ITP <=> IDP. ATP + IDP <=> ADP + ITP (R00722, EC 2.7.4.6). Catalysed by nucleoside-diphosphate kinase: SNE26_26700.
- Ethanol <=> Acetaldehyde. Ethanol + NADP+ <=> Acetaldehyde + NADPH + H+ (R00746, EC 1.1.1.2). Catalysed by alcohol dehydrogenase (NADP+): SNE26_14090.
- Ethanol <=> Acetaldehyde. Ethanol + NAD+ <=> Acetaldehyde + NADH + H+ (R00754, EC 1.1.1.1). Catalysed by alcohol dehydrogenase, propanol-preferring: adhP.
- Dolichyl phosphate D-mannose <=> GDP-mannose + Dolichyl phosphate. GDP-mannose + Dolichyl phosphate <=> GDP + Dolichyl phosphate D-mannose (R01009, EC 2.4.1.83). Catalysed by dolichol-phosphate mannosyltransferase: SNE26_04825.
- O-Acetyl-L-homoserine <=> L-Homocysteine. O-Acetyl-L-homoserine + Hydrogen sulfide <=> L-Homocysteine + Acetate (R01287, EC 2.5.1.49). Catalysed by O-acetylhomoserine (thiol)-lyase: SNE26_08920, SNE26_22880.
- 2-Oxosuccinamate <=> Oxaloacetate. 2-Oxosuccinamate + H2O <=> Oxaloacetate + Ammonia (R00348, EC 3.5.1.3). Catalysed by omega-amidase: SNE26_05635.
- Acyl-[acyl-carrier protein] <=> trans-2,3-Dehydroacyl-[acyl-carrier protein]. Acyl-[acyl-carrier protein] + NADP+ <=> trans-2,3-Dehydroacyl-[acyl-carrier protein] + NADPH + H+ (R01404, EC 1.3.1.10). Catalysed by enoyl-[acyl-carrier protein] reductase I: SNE26_00190.
- 1,4-beta-D-Xylan <=> D-Xylose. D-Xylose + 1,4-beta-D-Xylan <=> 1,4-beta-D-Xylan + H2O (R01433, EC 3.2.1.37). Catalysed by xylan 1,4-beta-xylosidase: SNE26_08095, SNE26_10155, SNE26_14075, SNE26_17630.
- 2-Dehydro-3-deoxy-D-xylonate <=> 2,5-Dioxopentanoate. 2-Dehydro-3-deoxy-D-xylonate <=> 2,5-Dioxopentanoate + H2O (R09186, EC 4.2.1.141). Catalysed by 2-dehydro-3-deoxy-D-arabinonate dehydratase: SNE26_27135.
- D-Xylose <=> D-Xylulose (R01432, EC 5.3.1.5). Catalysed by xylose isomerase: xylA.
- D-Xylose <=> Xylitol. Xylitol + Oxygen <=> D-Xylose + Hydrogen peroxide (R07152, EC 1.1.3.41). Catalysed by alditol oxidase: SNE26_12760.
- Cob(I)alamin <=> Cobamide coenzyme. ATP + Cob(I)alamin <=> Triphosphate + Cobamide coenzyme (R01492, EC 2.5.1.17). Catalysed by cob(I)alamin adenosyltransferase: SNE26_13210.
- Deoxycytidine <=> dCMP. dCMP + H2O <=> Deoxycytidine + Orthophosphate (R01664, EC 3.1.3.5). Catalysed by 5'-nucleotidase: SNE26_08540; 5'/3'-nucleotidase: surE.
- Deoxycytidine <=> dCMP. ATP + Deoxycytidine <=> ADP + dCMP (R01666, EC 2.7.1.74). Catalysed by deoxyadenosine/deoxycytidine kinase: SNE26_13260.
- Pyridoxal <=> Pyridoxine. Pyridoxine + NADP+ <=> Pyridoxal + NADPH + H+ (R01708, EC 1.1.1.65). Catalysed by pyridoxine 4-dehydrogenase: SNE26_04650, SNE26_10030.
- Pyridoxal <=> Pyridoxamine. Pyridoxamine + H2O + Oxygen <=> Pyridoxal + Ammonia + Hydrogen peroxide (R01710, EC 1.4.3.5). Catalysed by pyridoxamine 5'-phosphate oxidase: pdxH.
- Pyridoxal <=> Pyridoxine. Pyridoxine + Oxygen <=> Pyridoxal + Hydrogen peroxide (R01711, EC 1.4.3.5). Catalysed by pyridoxamine 5'-phosphate oxidase: pdxH.
- (R)-S-Lactoylglutathione <=> (R)-Lactate. (R)-S-Lactoylglutathione + H2O <=> Glutathione + (R)-Lactate (R01736, EC 3.1.2.6). Catalysed by hydroxyacylglutathione hydrolase: SNE26_22680.
- O-Acetyl-L-homoserine <=> L-Homoserine. Acetyl-CoA + L-Homoserine <=> CoA + O-Acetyl-L-homoserine (R01776, EC 2.3.1.31). Catalysed by homoserine O-acetyltransferase/O-succinyltransferase: metX.
- D-Glucosamine <=> D-Glucosaminide. D-Glucosamine + D-Glucosaminide <=> D-Glucosaminide + H2O (R01966, EC 3.2.1.165). Catalysed by exo-1,4-beta-D-glucosaminidase: SNE26_12365.
- O-Acetyl-L-homoserine <=> L-Homocysteine. O-Acetyl-L-homoserine + Thiosulfate + Thioredoxin + H+ <=> L-Homocysteine + Sulfite + Thioredoxin disulfide + Acetate (R02026). Catalysed by cystathionine gamma-synthase: SNE26_08915; O-acetylhomoserine (thiol)-lyase: SNE26_08920, SNE26_22880.
- N-Methylhistamine <=> Methylimidazole acetaldehyde. N-Methylhistamine + H2O + Oxygen <=> Methylimidazole acetaldehyde + Ammonia + Hydrogen peroxide (R04674, EC 1.4.3.4). Catalysed by monoamine oxidase: SNE26_05505, SNE26_05860.
- Nicotinamide-beta-riboside <=> Nicotinamide. Nicotinamide-beta-riboside + Orthophosphate <=> Nicotinamide + alpha-D-Ribose 1-phosphate (R02294, EC 2.4.2.1). Catalysed by purine-nucleoside phosphorylase: SNE26_29105.
- Nicotinamide-beta-riboside <=> Nicotinamide D-ribonucleotide. Nicotinamide D-ribonucleotide + H2O <=> Nicotinamide-beta-riboside + Orthophosphate (R02323, EC 3.1.3.5). Catalysed by 5'-nucleotidase: SNE26_08540; 5'/3'-nucleotidase: surE.
- Nicotinamide D-ribonucleotide <=> NAD+. ATP + Nicotinamide D-ribonucleotide <=> Diphosphate + NAD+ (R00137, EC 2.7.7.18). Catalysed by nicotinate-nucleotide adenylyltransferase: nadD.
- Nicotinamide D-ribonucleotide <=> Nicotinamide. Nicotinamide D-ribonucleotide + Diphosphate <=> Nicotinamide + 5-Phospho-alpha-D-ribose 1-diphosphate (R01271, EC 2.4.2.12). Catalysed by nicotinamide phosphoribosyltransferase: SNE26_03805.
- L-Rhamnose <=> L-Rhamnulose (R02437, EC 5.3.1.14). Catalysed by L-rhamnose isomerase / sugar isomerase: SNE26_16085.
- 2-Dehydro-3-deoxy-L-rhamnonate <=> 2,4-Diketo-3-deoxy-L-fuconate. 2-Dehydro-3-deoxy-L-rhamnonate + NAD+ <=> 2,4-Diketo-3-deoxy-L-fuconate + NADH + H+ (R11339, EC 1.1.1.401). Catalysed by 2-dehydro-3-deoxy-L-rhamnonate dehydrogenase (NAD+): SNE26_09520.
- Deoxycytidine <=> Deoxyuridine. Deoxycytidine + H2O <=> Deoxyuridine + Ammonia (R02485, EC 3.5.4.5). Catalysed by cytidine deaminase: SNE26_19810.
- Deoxyuridine <=> dUMP. ATP + Deoxyuridine <=> ADP + dUMP (R02099, EC 2.7.1.21). Catalysed by thymidine kinase: SNE26_18205.
- Deoxyuridine <=> dUMP. dUMP + H2O <=> Deoxyuridine + Orthophosphate (R02102, EC 3.1.3.5). Catalysed by 5'-nucleotidase: SNE26_08540; 5'/3'-nucleotidase: surE.
- Deoxyuridine <=> Uracil. Deoxyuridine + Orthophosphate <=> Uracil + 2-Deoxy-D-ribose 1-phosphate (R02484, EC 2.4.2.1). Catalysed by purine-nucleoside phosphorylase: SNE26_29105.
- (R)-S-Lactoylglutathione <=> Methylglyoxal. (R)-S-Lactoylglutathione <=> Glutathione + Methylglyoxal (R02530, EC 4.4.1.5). Catalysed by lactoylglutathione lyase: SNE26_13585.
- beta-D-Fructose 6-phosphate <=> alpha-D-Glucose 6-phosphate. alpha-D-Glucose 6-phosphate <=> beta-D-Fructose 6-phosphate (R02740, EC 5.3.1.9). Catalysed by glucose-6-phosphate isomerase: pgi.
- 3-Oxoacyl-[acyl-carrier protein] <=> (3R)-3-Hydroxyacyl-[acyl-carrier protein]. (3R)-3-Hydroxyacyl-[acyl-carrier protein] + NADP+ <=> 3-Oxoacyl-[acyl-carrier protein] + NADPH + H+ (R02767, EC 1.1.1.100). Catalysed by 3-oxoacyl-[acyl-carrier protein] reductase: SNE26_09435, SNE26_09515, fabG, SNE26_21035, SNE26_21170, SNE26_21175, SNE26_22745.
- (3R)-3-Hydroxyacyl-[acyl-carrier protein] <=> trans-2,3-Dehydroacyl-[acyl-carrier protein]. (3R)-3-Hydroxyacyl-[acyl-carrier protein] <=> trans-2,3-Dehydroacyl-[acyl-carrier protein] + H2O (R10208, EC 4.2.1.59). Catalysed by 3-hydroxyacyl-[acyl-carrier-protein] dehydratase: SNE26_22415; UDP-3-O-[3-hydroxymyristoyl] N-acetylglucosamine deacetylase / 3-hydroxyacyl-[acyl-carrier-protein] dehydratase: SNE26_23515.
- UDP-N-acetylmuramoyl-L-alanine <=> UDP-N-acetylmuramoyl-L-alanyl-D-glutamate. ATP + UDP-N-acetylmuramoyl-L-alanine + D-Glutamate <=> ADP + Orthophosphate + UDP-N-acetylmuramoyl-L-alanyl-D-glutamate (R02783, EC 6.3.2.9). Catalysed by UDP-N-acetylmuramoylalanine--D-glutamate ligase: murD (SNE26_18865).
- UDP-N-acetylmuramoyl-L-alanyl-gamma-D-glutamyl-L-lysine <=> UDPMurNAc(oyl-L-Ala-D-gamma-Glu-L-Lys-D-Ala-D-Ala). ATP + UDP-N-acetylmuramoyl-L-alanyl-gamma-D-glutamyl-L-lysine + D-Alanyl-D-alanine <=> ADP + Orthophosphate + UDPMurNAc(oyl-L-Ala-D-gamma-Glu-L-Lys-D-Ala-D-Ala) (R04573, EC 6.3.2.10). Catalysed by Alr-MurF fusion protein: SNE26_03005; UDP-N-acetylmuramoyl-tripeptide--D-alanyl-D-alanine ligase: murF.
- UDPMurNAc(oyl-L-Ala-D-gamma-Glu-L-Lys-D-Ala-D-Ala) <=> MurAc(oyl-L-Ala-D-gamma-Glu-L-Lys-D-Ala-D-Ala)-diphospho-undecaprenol. UDPMurNAc(oyl-L-Ala-D-gamma-Glu-L-Lys-D-Ala-D-Ala) + di-trans,poly-cis-Undecaprenyl phosphate <=> UMP + MurAc(oyl-L-Ala-D-gamma-Glu-L-Lys-D-Ala-D-Ala)-diphospho-undecaprenol (R05629, EC 2.7.8.13). Catalysed by phospho-N-acetylmuramoyl-pentapeptide-transferase: mraY.
- MurAc(oyl-L-Ala-D-gamma-Glu-L-Lys-D-Ala-D-Ala)-diphospho-undecaprenol <=> Undecaprenyl-diphospho-N-acetylmuramoyl-(N-acetylglucosamine)-L-alanyl-gamma-D-glutamyl-L-lysyl-D-alanyl-D-alanine. MurAc(oyl-L-Ala-D-gamma-Glu-L-Lys-D-Ala-D-Ala)-diphospho-undecaprenol + UDP-N-acetyl-alpha-D-glucosamine <=> Undecaprenyl-diphospho-N-acetylmuramoyl-(N-acetylglucosamine)-L-alanyl-gamma-D-glutamyl-L-lysyl-D-alanyl-D-alanine + UDP (R05662, EC 2.4.1.227). Catalysed by UDP-N-acetylglucosamine--N-acetylmuramyl-(pentapeptide) pyrophosphoryl-undecaprenol N-acetylglucosamine transferase: murG.
- XTP <=> Xanthosine 5'-phosphate. XTP + H2O <=> Xanthosine 5'-phosphate + Diphosphate (R02720, EC 3.6.1.66). Catalysed by XTP/dITP diphosphohydrolase: SNE26_24940.
- 5-Hydroxyindoleacetaldehyde <=> Serotonin. Serotonin + H2O + Oxygen <=> 5-Hydroxyindoleacetaldehyde + Ammonia + Hydrogen peroxide (R02908, EC 1.4.3.4). Catalysed by monoamine oxidase: SNE26_05505, SNE26_05860.
- Pantetheine <=> Pantetheine 4'-phosphate. ATP + Pantetheine <=> ADP + Pantetheine 4'-phosphate (R02971, EC 2.7.1.33). Catalysed by type III pantothenate kinase: SNE26_27300.
- UDP-N-acetylmuramoyl-L-alanine <=> UDP-N-acetylmuramate. ATP + UDP-N-acetylmuramate + L-Alanine <=> ADP + Orthophosphate + UDP-N-acetylmuramoyl-L-alanine (R03193, EC 6.3.2.8). Catalysed by UDP-N-acetylmuramate--alanine ligase: murC (SNE26_18850).
- O-Acetyl-L-homoserine <=> L-Cystathionine. O-Acetyl-L-homoserine + L-Cysteine <=> L-Cystathionine + Acetate (R03217, EC 2.5.1.48). Catalysed by cystathionine gamma-synthase: SNE26_08915.
- 3'-AMP <=> Adenosine. 3'-AMP + H2O <=> Adenosine + Orthophosphate (R01562, EC 3.1.3.6). Catalysed by 5'/3'-nucleotidase: surE.
- 3'-UMP <=> Uridine. 3'-UMP + H2O <=> Uridine + Orthophosphate (R01877, EC 3.1.3.6). Catalysed by 5'/3'-nucleotidase: surE.
- Carbamate <=> Carbamoyl phosphate. ATP + Carbamate <=> ADP + Carbamoyl phosphate (R01395, EC 6.3.5.5). Catalysed by carbamoyl-phosphate synthase large subunit: SNE26_15240, carB; carbamoyl-phosphate synthase small subunit: carA.
- D-Allose 6-phosphate <=> D-Allulose 6-phosphate (R09030, EC 5.3.1.6). Catalysed by ribose 5-phosphate isomerase B: rpiB.
- Glutaminyl-tRNA <=> L-Glutamine. ATP + L-Glutamine + tRNA(Gln) <=> AMP + Diphosphate + Glutaminyl-tRNA (R03652, EC 6.1.1.18). Catalysed by glutaminyl-tRNA synthetase: SNE26_24865.
- Aminoacetone <=> Methylglyoxal. Aminoacetone + H2O + Oxygen <=> Methylglyoxal + Ammonia + Hydrogen peroxide (R02529, EC 1.4.3.4). Catalysed by monoamine oxidase: SNE26_05505, SNE26_05860.
- Phylloquinone <=> Phylloquinol. Phylloquinone + NADH + H+ <=> Phylloquinol + NAD+ (R03816, EC 1.6.5.2). Catalysed by NAD(P)H dehydrogenase (quinone): SNE26_17825.
- Glutaminyl-tRNA <=> L-Glutamyl-tRNA(Gln). Glutaminyl-tRNA + L-Glutamate + Orthophosphate + ADP <=> L-Glutamyl-tRNA(Gln) + L-Glutamine + ATP + H2O (R03905, EC 6.3.5.7). Catalysed by aspartyl-tRNA(Asn)/glutamyl-tRNA(Gln) amidotransferase subunit A: gatA (SNE26_27445); aspartyl-tRNA(Asn)/glutamyl-tRNA(Gln) amidotransferase subunit B: gatB (SNE26_04060); aspartyl-tRNA(Asn)/glutamyl-tRNA(Gln) amidotransferase subunit C: gatC (SNE26_13245).
- 3'-CMP <=> Cytidine. 3'-CMP + H2O <=> Cytidine + Orthophosphate (R02370, EC 3.1.3.6). Catalysed by 5'/3'-nucleotidase: surE.
- Globoside <=> alpha-D-Galactosyl-(1->4)-beta-D-galactosyl-(1->4)-beta-D-glucosyl-(1<->1)-ceramide. alpha-D-Galactosyl-(1->4)-beta-D-galactosyl-(1->4)-beta-D-glucosyl-(1<->1)-ceramide + N-Acetyl-D-galactosamine <=> Globoside + H2O (R04184, EC 3.2.1.52). Catalysed by hexosaminidase: SNE26_05830, SNE26_08615, SNE26_09505, SNE26_12270, SNE26_12295, SNE26_15965, SNE26_16015, SNE26_26005, SNE26_26210.
- alpha-D-Galactosyl-(1->4)-beta-D-galactosyl-(1->4)-beta-D-glucosyl-(1<->1)-ceramide <=> Lactosylceramide. alpha-D-Galactosyl-(1->4)-beta-D-galactosyl-(1->4)-beta-D-glucosyl-(1<->1)-ceramide + H2O <=> D-Galactose + Lactosylceramide (R03618, EC 3.2.1.22). Catalysed by alpha-galactosidase: SNE26_02830, SNE26_09920, SNE26_15315, SNE26_16290, SNE26_17210, SNE26_18070.
- 4-Hydroxyphenylethanol <=> 4-Hydroxyphenylacetaldehyde. 4-Hydroxyphenylethanol + NAD+ <=> 4-Hydroxyphenylacetaldehyde + NADH + H+ (R04304, EC 1.1.1.90). Catalysed by aryl-alcohol dehydrogenase: SNE26_24205.
- O-1-Alk-1-enyl-2-acyl-sn-glycero-3-phosphoethanolamine <=> 1-Alkenyl-2-acylglycerol. O-1-Alk-1-enyl-2-acyl-sn-glycero-3-phosphoethanolamine + H2O <=> 1-Alkenyl-2-acylglycerol + Ethanolamine phosphate (R07381, EC 3.1.4.3). Catalysed by phospholipase C: SNE26_28495.
- N-Acetyl-D-galactosaminyl-(N-acetylneuraminyl)-D-galactosyl-D-glucosylceramide <=> GM3. N-Acetyl-D-galactosaminyl-(N-acetylneuraminyl)-D-galactosyl-D-glucosylceramide + H2O <=> GM3 + N-Acetyl-D-galactosamine (R04586, EC 3.2.1.52). Catalysed by hexosaminidase: SNE26_05830, SNE26_08615, SNE26_09505, SNE26_12270, SNE26_12295, SNE26_15965, SNE26_16015, SNE26_26005, SNE26_26210.
- 5-Hydroxykynurenamine <=> 4,6-Dihydroxyquinoline. 5-Hydroxykynurenamine + H2O + Oxygen <=> 4,6-Dihydroxyquinoline + Ammonia + Hydrogen peroxide + H2O (R04908, EC 1.4.3.4). Catalysed by monoamine oxidase: SNE26_05505, SNE26_05860.
- Se-Methyl-L-selenocysteine <=> Methaneselenol. Se-Methyl-L-selenocysteine + H2O <=> Pyruvate + Ammonia + Methaneselenol (R09366, EC 4.4.1.1). Catalysed by cystathionine gamma-lyase: SNE26_15880.
- L-Selenocysteine <=> L-Selenocystathionine. O-Phosphorylhomoserine + L-Selenocysteine <=> L-Selenocystathionine + Orthophosphate (R04944, EC 2.5.1.48). Catalysed by cystathionine gamma-synthase: SNE26_08915.
- Selenohomocysteine <=> L-Selenomethionine. Selenohomocysteine + 5-Methyltetrahydropteroyltri-L-glutamate <=> L-Selenomethionine + Tetrahydropteroyltri-L-glutamate (R09365, EC 2.1.1.13, 2.1.1.14). Catalysed by 5-methyltetrahydrofolate--homocysteine methyltransferase: metH; 5-methyltetrahydropteroyltriglutamate--homocysteine methyltransferase: metE.
- L-Selenomethionine <=> Methaneselenol. L-Selenomethionine + H2O <=> Methaneselenol + Ammonia + 2-Oxobutanoate (R04770, EC 4.4.1.1). Catalysed by cystathionine gamma-lyase: SNE26_15880.
- L-Selenomethionine <=> Selenomethionyl-tRNA(Met). ATP + L-Selenomethionine + tRNA(Met) <=> AMP + Diphosphate + Selenomethionyl-tRNA(Met) (R04773, EC 6.1.1.10). Catalysed by methionyl-tRNA synthetase: metG (SNE26_21000).
- L-Selenocysteine <=> L-Selenocystathionine. O-Succinyl-L-homoserine + L-Selenocysteine <=> L-Selenocystathionine + Succinate (R04946, EC 2.5.1.48). Catalysed by cystathionine gamma-synthase: SNE26_08915.
- D-Urobilinogen <=> Bilirubin beta-diglucuronide. Bilirubin beta-diglucuronide + 2 H2O + 3 Reduced acceptor <=> D-Urobilinogen + 2 D-Glucuronate + 3 Acceptor (R04979, EC 3.2.1.31). Catalysed by beta-glucuronidase: SNE26_03590.
- GA2 <=> Lactosylceramide. GA2 + H2O <=> Lactosylceramide + N-Acetyl-D-galactosamine (R03492, EC 3.2.1.52). Catalysed by hexosaminidase: SNE26_05830, SNE26_08615, SNE26_09505, SNE26_12270, SNE26_12295, SNE26_15965, SNE26_16015, SNE26_26005, SNE26_26210.
- Guanosine 3'-phosphate <=> Guanosine. Guanosine 3'-phosphate + H2O <=> Guanosine + Orthophosphate (R02148, EC 3.1.3.6). Catalysed by 5'/3'-nucleotidase: surE.
- trans-3-Chloroallyl aldehyde <=> trans-3-Chloro-2-propene-1-ol. trans-3-Chloro-2-propene-1-ol + NAD+ <=> trans-3-Chloroallyl aldehyde + NADH + H+ (R05233, EC 1.1.1.1). Catalysed by alcohol dehydrogenase, propanol-preferring: adhP.
- trans-3-Chloro-2-propene-1-ol <=> trans-1,3-Dichloropropene. trans-1,3-Dichloropropene + H2O <=> trans-3-Chloro-2-propene-1-ol + Hydrochloric acid (R05367, EC 3.8.1.5). Catalysed by haloalkane dehalogenase: SNE26_17410.
- cis-3-Chloroallyl aldehyde <=> cis-3-Chloro-2-propene-1-ol. cis-3-Chloro-2-propene-1-ol + NAD+ <=> cis-3-Chloroallyl aldehyde + NADH + H+ (R05234, EC 1.1.1.1). Catalysed by alcohol dehydrogenase, propanol-preferring: adhP.
- cis-3-Chloro-2-propene-1-ol <=> cis-1,3-Dichloropropene. cis-1,3-Dichloropropene + H2O <=> cis-3-Chloro-2-propene-1-ol + Hydrochloric acid (R05368, EC 3.8.1.5). Catalysed by haloalkane dehalogenase: SNE26_17410.
- 2-Chloroethanol <=> 1,2-Dichloroethane. 1,2-Dichloroethane + H2O <=> 2-Chloroethanol + Hydrochloric acid (R05284, EC 3.8.1.5). Catalysed by haloalkane dehalogenase: SNE26_17410.
- cis-2-Chloro-4-carboxymethylenebut-2-en-1,4-olide <=> 2-Chloromaleylacetate. cis-2-Chloro-4-carboxymethylenebut-2-en-1,4-olide + H2O <=> 2-Chloromaleylacetate (R05511, EC 3.1.1.45). Catalysed by carboxymethylenebutenolidase: SNE26_17330, SNE26_25070.
- 4-Chlorocatechol <=> 5-Chloro-2-hydroxymuconic semialdehyde. 4-Chlorocatechol + Oxygen <=> 5-Chloro-2-hydroxymuconic semialdehyde (R05406, EC 1.13.11.2). Catalysed by catechol 2,3-dioxygenase: SNE26_00760.
- L-Allothreonine <=> Glycine. L-Allothreonine <=> Glycine + Acetaldehyde (R06171, EC 4.1.2.48). Catalysed by threonine aldolase: SNE26_12025.
- 4-Fluoromuconolactone <=> 2-Maleylacetate. 4-Fluoromuconolactone + H2O <=> 2-Maleylacetate + Hydrofluoric acid (R08121, EC 3.1.1.45). Catalysed by carboxymethylenebutenolidase: SNE26_17330, SNE26_25070.
- 1-Keto-D-chiro-inositol <=> 2,4,6/3,5-Pentahydroxycyclohexanone (R09952, EC 5.3.99.11). Catalysed by 2-keto-myo-inositol isomerase: SNE26_13900.
- Linamarin <=> Acetone cyanohydrin. Linamarin + H2O <=> Acetone cyanohydrin + beta-D-Glucose (R10040, EC 3.2.1.21). Catalysed by beta-glucosidase: bglX, SNE26_04270, SNE26_05800, SNE26_06870, SNE26_09195, SNE26_09560, SNE26_15955, SNE26_17715, SNE26_21630, SNE26_21635, SNE26_26955; beta-glucosidase: SNE26_10500.
- (2-Amino-1-hydroxyethyl)phosphonate <=> Glycine. (2-Amino-1-hydroxyethyl)phosphonate + Oxygen <=> Glycine + Orthophosphate (R10722, EC 1.13.11.78). Catalysed by 2-amino-1-hydroxyethylphosphonate dioxygenase (glycine-forming): SNE26_28530.
- L-Allothreonine <=> L-2-Amino-3-oxobutanoic acid. L-Allothreonine + NADP+ <=> L-2-Amino-3-oxobutanoic acid + NADPH + H+ (R10851, EC 1.1.1.381). Catalysed by 3-hydroxy acid dehydrogenase / malonic semialdehyde reductase: SNE26_00785.
- (S)-2-Aminobutanoate <=> 2-Oxobutanoate. (S)-2-Aminobutanoate + 2-Oxoglutarate <=> 2-Oxobutanoate + L-Glutamate (R10991, EC 2.6.1.42). Catalysed by branched-chain amino acid aminotransferase: SNE26_01015, SNE26_25990.
- Isomaltose <=> D-Glucose. Isomaltose + H2O <=> alpha-D-Glucose + D-Glucose (R01718, EC 3.2.1.10). Catalysed by oligo-1,6-glucosidase: SNE26_21875.
- H. pylori KDO2-lipid IVA <=> Stearoyl-KDO2-lipid IVA. Octadecanoyl-[acyl-carrier protein] + H. pylori KDO2-lipid IVA <=> Stearoyl-KDO2-lipid IVA + Acyl-carrier protein (R12193, EC 2.3.1.-). Catalysed by Kdo2-lipid IVA lauroyltransferase/acyltransferase: SNE26_08505.
- Acyl-[acyl-carrier protein] <=> Acyl phosphate. Acyl-[acyl-carrier protein] + Orthophosphate <=> Acyl phosphate + Acyl-carrier protein (R12240, EC 2.3.1.274). Catalysed by phosphate acyltransferase: plsX (SNE26_20870).
- Daidzin <=> Daidzein. Daidzin + H2O <=> Daidzein + beta-D-Glucose (R13051, EC 3.2.1.21). Catalysed by beta-glucosidase: bglX, SNE26_04270, SNE26_05800, SNE26_06870, SNE26_09195, SNE26_09560, SNE26_15955, SNE26_17715, SNE26_21630, SNE26_21635, SNE26_26955; beta-glucosidase: SNE26_10500.
- beta-L-Fucopyranose <=> L-Fucono-1,5-lactone. beta-L-Fucopyranose + NADP+ <=> L-Fucono-1,5-lactone + NADPH + H+ (R13105, EC 1.1.1.435). Catalysed by L-fucose dehydrogenase: SNE26_27150.
- 2-Aminoethylphosphonate <=> Phosphonoacetaldehyde. 2-Aminoethylphosphonate + Oxygen + H2O <=> Phosphonoacetaldehyde + Ammonia + Hydrogen peroxide (R13389, EC 1.5.3.27). Catalysed by 2-(methylaminoethyl)phosphonate oxidase: SNE26_28500.
- Acyl-[acyl-carrier protein] + Malonyl-[acyl-carrier protein] <=> 3-Oxoacyl-[acyl-carrier protein] + CO2 + Acyl-carrier protein (R02768, EC 2.3.1.179, 2.3.1.41). Catalysed by 3-oxoacyl-[acyl-carrier-protein] synthase I: SNE26_22340, SNE26_22370, SNE26_22390; 3-oxoacyl-[acyl-carrier-protein] synthase II: fabF.
- 1,3,4,6-Tetrachloro-1,4-cyclohexadiene + H2O <=> 2,4,5-Trichloro-2,5-cyclohexadiene-1-ol + Hydrochloric acid (R05369, EC 3.8.1.5). Catalysed by haloalkane dehalogenase: SNE26_17410.
- 2,4,5-Trichloro-2,5-cyclohexadiene-1-ol + H2O <=> 2,5-Dichloro-2,5-cyclohexadiene-1,4-diol + Hydrochloric acid (R05370, EC 3.8.1.5). Catalysed by haloalkane dehalogenase: SNE26_17410.

## Other genes on the map
- SNE26_02625: cbb3-type cytochrome c oxidase N-terminal domain-containing protein [K00406]
- SNE26_20825: acyl-CoA desaturase [K00507; EC 1.14.19.1]
- atpB (SNE26_19600): (GenBank) F0F1 ATP synthase subunit [K02108]
- atpF (SNE26_19590): (GenBank) F0F1 ATP synthase subunit [K02109]
- atpE (SNE26_19595): (GenBank) ATP synthase F0 subunit [K02110]
- atpA (SNE26_19580): (GenBank) F0F1 ATP synthase subunit alpha [K02111; EC 7.1.2.2, 7.2.2.1]
- atpD (SNE26_18995): (GenBank) F0F1 ATP synthase subunit beta [K02112; EC 7.1.2.2, 7.2.2.1]
- atpH (SNE26_19585): (GenBank) ATP synthase F1 subunit delta [K02113]
- atpC (SNE26_19000): (GenBank) ATP synthase F1 subunit epsilon [K02114]
- atpG (SNE26_19575): (GenBank) ATP synthase F1 subunit gamma [K02115]
- SNE26_19165: cbb3-type cytochrome c oxidase subunit I [K02274; EC 7.1.1.9]
- SNE26_19170: cytochrome c oxidase subunit II [K02275; EC 7.1.1.9]
- SNE26_19145: cytochrome c oxidase subunit 3 [K02276; EC 7.1.1.9]
- SNE26_19150: cytochrome c oxidase subunit 3 [K02276; EC 7.1.1.9]
- SNE26_15435: glucosamine-6-phosphate deaminase [K02564; EC 3.5.99.6]
- nagB (SNE26_21085): (GenBank) glucosamine-6-phosphate deaminase [K02564; EC 3.5.99.6]
- nagB (SNE26_27190): (GenBank) glucosamine-6-phosphate deaminase [K02564; EC 3.5.99.6]
- SNE26_18880: penicillin-binding protein [K03587; EC 3.4.16.4]
- mtgA (SNE26_16745): (GenBank) monofunctional biosynthetic peptidoglycan transglycosylase [K03814; EC 2.4.99.28]
- SNE26_04320: NAD(P)/FAD-dependent oxidoreductase [K03885; EC 1.6.5.9]
- SNE26_06135: NAD(P)/FAD-dependent oxidoreductase [K03885; EC 1.6.5.9]
- SNE26_05600: transglycosylase domain-containing protein [K05366; EC 2.4.99.28, 3.4.16.4]
- SNE26_19620: transglycosylase domain-containing protein [K05366; EC 2.4.99.28, 3.4.16.4]
- pbpC (SNE26_11590): (GenBank) penicillin-binding protein 1C [K05367; EC 2.4.99.28]
- mrdA (SNE26_18190): (GenBank) penicillin-binding protein 2 [K05515; EC 3.4.16.4]
- dacB (SNE26_01965): (GenBank) D-alanyl-D-alanine carboxypeptidase/D-alanyl-D-alanine-endopeptidase [K07259; EC 3.4.16.4, 3.4.21.-]
- SNE26_23495: D-alanyl-D-alanine carboxypeptidase [K07259; EC 3.4.16.4, 3.4.21.-]
- SNE26_12895: c-type cytochrome [K08738]
- SNE26_17425: cytochrome c [K08906]
- crtD (SNE26_29365): (GenBank) 1-hydroxycarotenoid 3,4-desaturase CrtD [K10210; EC 1.14.99.44]
- ccoN (SNE26_02615): (GenBank) cytochrome-c oxidase, cbb3-type subunit I [K15862; EC 7.1.1.9]
- SNE26_11795: VCBS repeat-containing protein [K21162]
- SNE26_26820: VCBS repeat-containing protein [K21162]
- SNE26_24295: aldehyde dehydrogenase family protein [K25072; EC 1.2.99.10, 1.2.99.-]

## Modules complete in this genome
- Valine/isoleucine biosynthesis, pyruvate => valine / 2-oxobutanoate => isoleucine (M00019)
- Tetrahydrofolate biosynthesis, GTP => THF (M00126)
- C10-C20 isoprenoid biosynthesis, bacteria (M00364)
- De novo purine biosynthesis, PRPP + glutamine => IMP (M00048)
- Adenine ribonucleotide biosynthesis, IMP => ADP,ATP (M00049)
- Guanine ribonucleotide biosynthesis, IMP => GDP,GTP (M00050)
- Pyrimidine ribonucleotide biosynthesis, UMP => UDP/UTP,CDP/CTP (M00052)
- Deoxyribonucleotide biosynthesis, ADP/GDP/CDP/UDP => dATP/dGTP/dCTP/dUTP (M00053)
- beta-Oxidation, acyl-CoA synthesis (M00086)
- CMP-KDO biosynthesis, ribulose-5P => CMP-KDO (M00063)
- Cysteine biosynthesis, homocysteine + serine => cysteine (M00338)
- Histidine degradation, histidine => N-formiminoglutamate => glutamate (M00045)
- NADH:quinone oxidoreductase, prokaryotes (M00144)
- Citrate cycle, first carbon oxidation, oxaloacetate => 2-oxoglutarate (M00010)
- Citrate cycle, second carbon oxidation, 2-oxoglutarate => oxaloacetate (M00011)
- Glycolysis, core module involving three-carbon compounds (M00002)
- Pentose phosphate pathway (Pentose phosphate cycle) (M00004)
- PRPP biosynthesis, ribose-5P => PRPP (M00005)
- Pentose phosphate pathway, oxidative phase, glucose-6P => ribulose-5P (M00006)
- Glycolysis (Embden-Meyerhof pathway), glucose => pyruvate (M00001)
- NAD biosynthesis, aspartate => quinolinate => NAD (M00115)
- Pentose phosphate pathway, non-oxidative phase, fructose-6P => ribose-5P (M00007)
- Citrate cycle (TCA cycle, Krebs cycle) (M00009)
- Proline biosynthesis, glutamate => proline (M00015)
- Threonine biosynthesis, aspartate => homoserine => threonine (M00018)
- Coenzyme A biosynthesis, pantothenate => CoA (M00120)
- Heme biosynthesis, plants and bacteria, glutamate => heme (M00121)
- Biotin biosynthesis, pimeloyl-ACP/CoA => biotin (M00123)
- C5 isoprenoid biosynthesis, non-mevalonate pathway (M00096)
- Assimilatory sulfate reduction, sulfate => H2S (M00176)
- Cytochrome c oxidase, prokaryotes (M00155)
- Glycine cleavage system (M00621)
- Galactose degradation, Leloir pathway, galactose => alpha-D-glucose-1P (M00632)
- UDP-Gal biosynthesis, Gal => UDP-Gal (M00554)
- Isoleucine biosynthesis, threonine => 2-oxobutanoate => isoleucine (M00570)
- Galacturonate degradation, bacteria, galacturonate => pyruvate + glyceraldehyde-3P (M00631)
- F-type ATPase, prokaryotes and chloroplasts (M00157)
- Leucine biosynthesis, 2-oxoisovalerate => 2-oxoisocaproate (M00432)
- Fatty acid biosynthesis, initiation (M00082)
- Fatty acid biosynthesis, elongation (M00083)
- Pyruvate oxidation, pyruvate => acetyl-CoA (M00307)
- dTDP-L-Rha biosynthesis, Glc-1P => dTDP-L-Rha (M00793)
- Glycogen biosynthesis, glucose-1P => glycogen/starch (M00854)
- Lipoic acid biosynthesis, plants and bacteria, octanoyl-ACP => dihydrolipoyl-E2/H (M00881)
- Proline degradation, proline => glutamate (M00970)
- Guanine ribonucleotide degradation, GMP => Urate (M00959)
- Menaquinone biosynthesis, futalosine pathway (M00930)
- GDP-L-Fuc biosynthesis, GDP-Man => GDP-L-Fuc (M01016)
- UDP-GlcA/GalA biosynthesis, UDP-Glc => UDP-GlcA => UDP-GalA (M00999)
- Astaxanthin biosynthesis, beta-carotene => astaxanthin (M01044)
- GDP-Man biosynthesis, Fru-6P => GDP-Man (M01000)
